One subsystem of Path2Models BMID000000141902, a genome-scale metabolic model of Methanococcus aeolicus (strain Nankai-3 / ATCC BAA-1280): 8 reactions and 10 genes.
The model assigns no subsystems; reactions are grouped by the KEGG pathway of their KEGG reaction, so a group may be only a fragment of its pathway. Arrows are two-way because the pipeline did not curate directions.

- H(+) + AMP + Holo-[carboxylase] ⇌ biotinyl-5'-AMP + Apo-[carboxylase] in the intracellular. Biotinyl-5'-AMP:apo-[carboxylase] ligase (AMP-forming) (EC 6.3.4.10, 6.3.4.11, 6.3.4.15, 6.3.4.9), encoded by MAEO_RS05190 [Maeo_1029].
- H(+) + ATP + biotin ⇌ diphosphate(3-) + biotinyl-5'-AMP in the intracellular. biotin:CoA ligase (AMP-forming) (EC 6.2.1.11, 6.3.4.10, 6.3.4.11, 6.3.4.15, 6.3.4.9), encoded by MAEO_RS05190 [Maeo_1029].
- diphosphate(3-) + AMP + pimeloyl-CoA(5-) ⇌ CoA + pimelate(2-) + ATP in the intracellular. 6-Carboxyhyxanoate:CoA ligase (AMP-forming) (EC 6.2.1.14), encoded by bioW [Maeo_1420] or MetaCyc_GHVZ_1464_MONOMER.
- 2 H(+) + dethiobiotin(1-) + 2 S-adenosyl-L-methionine + 2 e(-) + a sulfur acceptor ⇌ biotin + 2 5'-deoxyadenosine + 2 L-methionine zwitterion in the intracellular. dethiobiotin:sulfur sulfurtransferase (EC 2.8.1.6), encoded by bioB [Maeo_0183] or hmdB [Maeo_1026].
- 3 H(+) + dethiobiotin(1-) + ADP + phosphate ⇌ 7,8-diaminononanoate cation + CO(2) + ATP in the intracellular. 7,8-Diaminononanoate:carbon-dioxide cyclo-ligase (EC 6.3.3.3), encoded by bioD [Maeo_0883] or MetaCyc_GHVZ_894_MONOMER.
- H(+) + L-alanine zwitterion + pimeloyl-CoA(5-) ⇌ 8-amino-7-oxononanoic acid zwitterion + CoA + CO(2) in the intracellular. 6-Carboxyhexanoyl-CoA:L-alanine C-carboxyhexanoyltransferase (decarboxylating) (EC 2.3.1.47), encoded by bioF [Maeo_1419] or MetaCyc_GHVZ_1463_MONOMER.
- 8-amino-7-oxononanoic acid zwitterion + S-adenosyl-L-methionine ⇌ 7,8-diaminononanoate cation + S-adenosyl-4-methylthio-2-oxobutanoate in the intracellular. S-Adenosyl-L-methionine:8-amino-7-oxononanoate aminotransferase (EC 2.6.1.62), encoded by bioA [Maeo_0762].
- 8-amino-7-oxononanoic acid zwitterion + CO(2) + holo-[acyl-carrier protein] ⇌ Pimelyl-[acyl-carrier protein] + L-alanine zwitterion in the intracellular. RXN-11484.c (EC 2.3.1.47), encoded by bioF [Maeo_1419].

Genes: MAEO_RS05190, bioB, hmdB, bioD, MetaCyc_GHVZ_894_MONOMER, bioA, bioF, MetaCyc_GHVZ_1463_MONOMER, bioW, MetaCyc_GHVZ_1464_MONOMER

Subsystem: Biotin metabolism